Peptidoglycan biosynthesis in Gardnerella vaginalis
Subsystem of 2702.528 (emmamglass/bacterialvaginosis_interactions), a genome-scale metabolic model of Gardnerella vaginalis. It holds 7 reactions and 8 genes.
The model file names no subsystems; reactions are grouped by the subsystem or pathway that their identifiers have in BiGG, VMH, KEGG or MetaCyc, so a group may be only a fragment of its pathway.
Gene identifiers with a prefix, such as lmu:LBLM1_00055, appear to be sequence matches in KEGG and can belong to other species.

reaction | equation | compartment | EC | gene rule | PMID
Udp-N-Acetylmuramoyl-L-Alanyl-D-Glutamate:L-Lysine Gamma-Ligase (Adp-Forming) | L-Lysine + ATP + UDP-N-acetylmuramoyl-L-alanyl-D-glutamate => UDP-N-acetylmuramoyl-L-alanyl-D-glutamyl-L-lysine + ADP + Phosphate + H+ | cytosol | 6.3.2.7 | lmu:LBLM1_00055 | -
Udp-N-Acetylmuramoyl-L-Alanyl-D-Glutamyl-L-Lysine:Alanyl-D-Alanine Ligase (Adp-Forming) | ATP + Ala-Ala + UDP-N-acetylmuramoyl-L-alanyl-D-glutamyl-L-lysine <=> UDP-N-acetylmuramoyl-L-alanyl-D-glutamyl-L-lysyl-D-alanyl-D-alanine + ADP + Phosphate + H+ | cytosol | 6.3.2.10 | kim:G3T16_04170 or lre:Lreu_0243 | -
Undecaprenyl-diphosphate phosphohydrolase | Bactoprenyl diphosphate + H2O => Phosphate + 2 H+ + Undecaprenylphosphate | cytosol | 3.6.1.27 | hpyk:HPAKL86_02790 or ehr:EHR_05890 | -
Udpmurac(Oyl-L-Ala-D-Gamma-Glu-L-Lys-D-Ala-D-Ala):Undecaprenyl-Phosphate Phospho-N-Acetylmuramoyl-Pentapeptide-Transferase | Undecaprenylphosphate + UDPMurAc(oyl-L-Ala-D-gamma-Glu-L-Lys-D-Ala-D-Ala) <=> UMP + MurAc(oyl-L-Ala-D-gamma-Glu-L-Lys-D-Ala-D-Ala)-diphospho- undecaprenol | cytosol | 2.7.8.13 | lrt:LRI_1322 | -
Udp-N-Acetylmuramoyl-L-Alanyl-Gamma-D-Glutamyl-Meso-2,6-Diaminopimeloyl-D-Alanyl-D-Alanine:Undecaprenyl-Phosphate Phospho-N-Acetylmuramoyl-Pentapeptide-Transferase | UDP-N-acetylmuramoyl-L-alanyl-D-glutamyl-6-carboxy-L-lysyl-D-alanyl- D-alanine + Undecaprenylphosphate <=> UMP + Undecaprenyl-diphospho-N-acetylmuramoyl-L-alanyl-D-glutamyl-meso-2-6-diaminopimeloyl-D-alanyl-D-alanine | cytosol | 2.7.8.13 | lrt:LRI_1322 | -
Udp-N-Acetyl-D-Glucosamine:Undecaprenyl-Diphospho-N-Acetylmuramoyl-L-Alanyl-Gamma-D-Glutamyl-Meso-2,6-Diaminopimeloyl-D-Alanyl-D-Alanine 4-Beta-N-Acetylglucosaminlytransferase | Undecaprenyl-diphospho-N-acetylmuramoyl-L-alanyl-D-glutamyl-meso-2-6-diaminopimeloyl-D-alanyl-D-alanine + UDP-N-acetylglucosamine <=> Undecaprenyl-diphospho-N-acetylmuramoyl--N-acetylglucosamine-L-ala-D-glu-meso-2-6-diaminopimeloyl-D-ala-D-ala + UDP | cytosol | 2.4.1.227 | lor:AYI71_03510 or lxy:O159_16300 | -
Udp-N-Acetyl-D-Glucosamine:N-Acetyl-Alpha-D-Muramyl(Oyl-L-Ala-Gamma-D-Glu-L-Lys-D-Ala-D-Ala)-Diphosphoundecaprenol 4-Beta-N-Acetylglucosaminlytransferase | MurAc(oyl-L-Ala-D-gamma-Glu-L-Lys-D-Ala-D-Ala)-diphospho- undecaprenol + UDP-N-acetylglucosamine <=> Undecaprenyl-diphospho-N-acetylmuramoyl-(N-acetylglucosamine)-L-alanyl-gamma-D-glutamyl-L-lysyl-D-alanyl-D-alanine + UDP | cytosol | 2.4.1.227 | lor:AYI71_03510 or lxy:O159_16300 | -

Genes: lor:AYI71_03510, lxy:O159_16300, lmu:LBLM1_00055, lrt:LRI_1322, hpyk:HPAKL86_02790, ehr:EHR_05890, kim:G3T16_04170, lre:Lreu_0243